De Novo Triacylglycerol Biosynthesis TG(i-24:0/15:0/a-13:0) (SMP0111728, PW112771)

Organism: Bos taurus
Category: Metabolic

Reactions and transport
1. NADH + Dihydroxyacetone phosphate + Hydrogen Ion => NAD + Glycerol 3-phosphate; enzyme: Glycerol-3-phosphate dehydrogenase [NAD(+)], cytoplasmic (GPD1)
2. Isotetracosanoyl-CoA + Glycerol 3-phosphate => Coenzyme A + LPA(i-24:0/0:0); enzyme: Dihydroxyacetone phosphate acyltransferase (GNPAT)
3. Transport: LPA(i-24:0/0:0) [Mitochondrial Outer Membrane] => LPA(i-24:0/0:0) [Endoplasmic Reticulum Membrane]
4. Pentadecanoyl-CoA + LPA(i-24:0/0:0) => Coenzyme A + PA(i-24:0/15:0); enzyme: 1-acyl-sn-glycerol-3-phosphate acyltransferase alpha (AGPAT1)
5. Water + PA(i-24:0/15:0) => DG(i-24:0/15:0/0:0) + Phosphate; enzyme: Lipin 1 (LPIN1)
6. Anteisotridecanoyl-CoA + DG(i-24:0/15:0/0:0) => Coenzyme A + TG(i-24:0/15:0/a-13:0); enzyme: Diacylglycerol O-acyltransferase 1 (DGAT1)

Linked pathways
Glycolysis via Dihydroxyacetone phosphate

Proteins
Glycerol-3-phosphate dehydrogenase [NAD(+)], cytoplasmic (GPD1, Q5EA88); Dihydroxyacetone phosphate acyltransferase (GNPAT, A4IF87); Lipin 1 (LPIN1, E1BPE8); Diacylglycerol O-acyltransferase 1 (DGAT1, Q8MK44); 1-acyl-sn-glycerol-3-phosphate acyltransferase alpha (AGPAT1, Q95JH2)

Metabolites
Anteisotridecanoyl-CoA; Coenzyme A; DG(i-24:0/15:0/0:0); Dihydroxyacetone phosphate; Glycerol 3-phosphate; Hydrogen Ion; Isotetracosanoyl-CoA; LPA(i-24:0/0:0); NAD; NADH; PA(i-24:0/15:0); Pentadecanoyl-CoA; Phosphate; TG(i-24:0/15:0/a-13:0); Water

Description
A triglyceride (TG, triacylglycerol, TAG, or triacylglyceride) is an ester derived from glycerol and three fatty acids. Triglycerides are the main constituents of body fat in humans and other animals, as well as vegetable fat. They are also present in the blood to enable the bidirectional transference of adipose fat and blood glucose from the liver, and are a major component of human skin oils (Wikipedia). De novo biosynthesis of triglycerides is also known as the phosphatidic acid pathway, and it is mainly associated with the liver and adipose tissue. All membrane-localized enzymes are coloured dark green in the image. First, dihydroxyacetone phosphate (or glycerone phosphate) from glycolysis is used by the cytosolic enzyme glycerol-3-phosphate dehydrogenase [NAD(+)] to synthesize sn-glycerol 3-phosphate. Second, the mitochondrial outer membrane enzyme glycerol-3-phosphate acyltransferase esterifies an acyl-group to the sn-1 position of sn-glycerol 3-phosphate to form 1-acyl-sn-glycerol 3-phosphate (lysophosphatidic acid or LPA). The next three steps are localized to the endoplasmic reticulum membrane. The enzyme 1-acyl-sn-glycerol-3-phosphate acyltransferase converts LPA into phosphatidic acid (1,2-diacyl-sn-glycerol 3-phosphate) by esterifying an acyl-group to the sn-2 position of the glycerol backbone. Next, magnesium-dependent phosphatidate phosphatase catalyzes the conversion of phosphatidic acid into diacylglycerol. Last, the enzyme diacylglycerol O-acyltransferase synthesizes triacylglycerol from diacylglycerol and a fatty acyl-CoA.